# Metabolic pathways - Bacillus shivajii (part 5 of 7)
KEGG pathway bshi01100
Organism: Bacillus shivajii (Prokaryotes > Bacteria > Bacilli > Bacillus)
Projected from a reference pathway through KEGG orthologs, so not all of it need apply to this organism.
Only part of this genome's gene assignments is listed here.

[Further reactions]
* 3-Aminopropanal <=> beta-Alanine. 3-Aminopropanal + NAD+ + H2O <=> beta-Alanine + NADH + H+ (R00904, EC 1.2.1.3). Catalysed by aldehyde dehydrogenase (NAD+): LGQ02_04435.
* Decaprenol phosphate + UDP-N-acetyl-D-glucosamine <=> GlcNAc-pyrophosphoryldecaprenol. UDP-N-acetyl-D-glucosamine + Decaprenol phosphate <=> UMP + GlcNAc-pyrophosphoryldecaprenol (R12075, EC 2.7.8.35). Catalysed by UDP-GlcNAc:undecaprenyl-phosphate/decaprenyl-phosphate GlcNAc-1-phosphate transferase: LGQ02_11175, LGQ02_18295.
* S-Adenosyl-L-methionine <=> S-Adenosyl-L-homocysteine. S-Adenosyl-L-methionine + DNA cytosine <=> S-Adenosyl-L-homocysteine + 5-Methylcytosine in DNA (R04858, EC 2.1.1.37). Catalysed by DNA (cytosine-5)-methyltransferase 1: dcm (LGQ02_09825).
* 1D-myo-Inositol 3-phosphate <=> myo-Inositol. 1D-myo-Inositol 3-phosphate + H2O <=> myo-Inositol + Orthophosphate (R01187, EC 3.1.3.25). Catalysed by myo-inositol-1(or 4)-monophosphatase: LGQ02_13530, LGQ02_18865.
* N4-Acetylaminobutanal <=> 4-Acetamidobutanoate. N4-Acetylaminobutanal + NAD+ + H2O <=> 4-Acetamidobutanoate + NADH + H+ (R05050, EC 1.2.1.3). Catalysed by aldehyde dehydrogenase (NAD+): LGQ02_04435.
* Sulfite <=> Hydrogen sulfide. Hydrogen sulfide + 3 NADP+ + 3 H2O <=> Sulfite + 3 NADPH + 3 H+ (R00858, EC 1.8.1.2). Catalysed by sulfite reductase (NADPH) flavoprotein alpha-component: LGQ02_17200.
* 1-Acyl-sn-glycerol 3-phosphate <=> Phosphatidate. Phosphatidate + CoA <=> 1-Acyl-sn-glycerol 3-phosphate + Acyl-CoA (R02241, EC 2.3.1.51). Catalysed by 1-acyl-sn-glycerol-3-phosphate acyltransferase: LGQ02_04490, LGQ02_08420.
* [Lipoyl-carrier protein E2]-N6-octanoyl-L-lysine <=> Enzyme N6-(dihydrolipoyl)lysine. [Lipoyl-carrier protein E2]-N6-octanoyl-L-lysine + [Fe-S] cluster scaffold protein carrying a [4Fe-4S]2+ cluster + 2 S-Adenosyl-L-methionine + 2 Reduced [2Fe-2S] ferredoxin + 8 H+ <=> Enzyme N6-(dihydrolipoyl)lysine + [Fe-S] cluster scaffold protein + 2 Hydrogen sulfide + 4 Fe2+ + 2 L-Methionine + 2 5'-Deoxyadenosine + 2 Oxidized [2Fe-2S] ferredoxin (R12423, EC 2.8.1.8). Catalysed by lipoyl synthase: lipA.
* 2,5-Dioxopentanoate <=> 2-Oxoglutarate. 2,5-Dioxopentanoate + NADP+ + H2O <=> 2-Oxoglutarate + NADPH + H+ (R00264, EC 1.2.1.3). Catalysed by aldehyde dehydrogenase (NAD+): LGQ02_04435.
* Ectoine <=> N(alpha)-Acetyl-L-2,4-diaminobutyrate. Ectoine + H2O <=> N(alpha)-Acetyl-L-2,4-diaminobutyrate (R09800, EC 3.5.4.44). Catalysed by ectoine hydrolase: LGQ02_10980.
* 1,6-Anhydro-N-acetyl-beta-muramate <=> N-Acetylmuramic acid 6-phosphate. ATP + 1,6-Anhydro-N-acetyl-beta-muramate + H2O <=> ADP + N-Acetylmuramic acid 6-phosphate (R12755, EC 2.7.1.170). Catalysed by anhydro-N-acetylmuramic acid kinase: LGQ02_19695.
* alpha-D-Glucose 6-phosphate <=> D-Glucose 1-phosphate. D-Glucose 1-phosphate <=> alpha-D-Glucose 6-phosphate (R00959, EC 5.4.2.2). Catalysed by phosphoglucomutase: LGQ02_16410.
* Fe-coproporphyrin III <=> Heme. Fe-coproporphyrin III + 2 S-Adenosyl-L-methionine <=> Heme + 2 CO2 + 2 5'-Deoxyadenosine + 2 L-Methionine (R12002, EC 1.3.98.6). Catalysed by AdoMet-dependent heme synthase: LGQ02_10850, LGQ02_11765.
* L-Ornithine <=> D-Ornithine (R00672, EC 5.1.1.10). Catalysed by amino-acid racemase: LGQ02_05610.
* L-Arogenate <=> L-Phenylalanine. L-Arogenate <=> L-Phenylalanine + H2O + CO2 (R00691, EC 4.2.1.51). Catalysed by prephenate dehydratase: pheA.
* L-Glutamate 5-semialdehyde <=> L-Glutamate. L-Glutamate 5-semialdehyde + NADP+ + H2O <=> L-Glutamate + NADPH + H+ (R13148, EC 1.2.1.88). Catalysed by 1-pyrroline-5-carboxylate dehydrogenase: pruA (LGQ02_02390).
* Betaine <=> N,N-Dimethylglycine. Betaine + L-Homocysteine <=> N,N-Dimethylglycine + L-Methionine (R02821, EC 2.1.1.5). Catalysed by betaine-homocysteine S-methyltransferase: LGQ02_01385.
* Nitrite <=> Ammonia. Ammonia + 2 H2O + 6 Ferricytochrome c <=> Nitrite + 6 Ferrocytochrome c + 6 H+ (R05712, EC 1.7.2.2). Catalysed by nitrite reductase (cytochrome c-552): LGQ02_16930.
* Hexadecanoic acid <=> Palmitoyl-CoA. ATP + Hexadecanoic acid + CoA <=> AMP + Palmitoyl-CoA + Diphosphate (R01280, EC 6.2.1.3). Catalysed by long-chain-fatty-acid---CoA ligase: LGQ02_15275, LGQ02_15280.
* Ubiquinone + NADH + H+ => Ubiquinol + NAD+. Ubiquinone + NADH + H+ + 4 H+ <=> Ubiquinol + NAD+ + 4 H+ (R11945, EC 7.1.1.2). Catalysed by NADH-quinone oxidoreductase subunit A: LGQ02_19915; NADH-quinone oxidoreductase subunit B: LGQ02_19910; NADH-quinone oxidoreductase subunit C: LGQ02_19905; NADH-quinone oxidoreductase subunit D: LGQ02_19900; NADH-quinone oxidoreductase subunit H: nuoH (LGQ02_19895); NADH-quinone oxidoreductase subunit I: LGQ02_19890; NADH-quinone oxidoreductase subunit J: LGQ02_19885; NADH-quinone oxidoreductase subunit K: nuoK (LGQ02_19880); NADH-quinone oxidoreductase subunit L: nuoL (LGQ02_19875); NADH-quinone oxidoreductase subunit M: LGQ02_19870; NADH-quinone oxidoreductase subunit N: LGQ02_19865.
* D-Ribose 5-phosphate <=> 5-Phospho-alpha-D-ribose 1-diphosphate. ATP + D-Ribose 5-phosphate <=> AMP + 5-Phospho-alpha-D-ribose 1-diphosphate (R01049, EC 2.7.6.1). Catalysed by ribose-phosphate pyrophosphokinase: LGQ02_00330, LGQ02_11770.
* D-Ribose 5-phosphate + D-Glyceraldehyde 3-phosphate + L-Glutamine <=> Pyridoxal phosphate. D-Ribose 5-phosphate + D-Glyceraldehyde 3-phosphate + L-Glutamine <=> Pyridoxal phosphate + L-Glutamate + 3 H2O + Orthophosphate (R10089, EC 4.3.3.6). Catalysed by pyridoxal 5'-phosphate synthase pdxS subunit: pdxS (LGQ02_00085); pyridoxal 5'-phosphate synthase pdxT subunit: pdxT (LGQ02_00090).
* 2-Oxoadipate <=> Glutaryl-CoA. 2-Oxoadipate + CoA + NAD+ <=> Glutaryl-CoA + CO2 + NADH + H+ (R01933, EC 1.2.1.-). Catalysed by dihydrolipoyl dehydrogenase: lpdA; 2-oxoglutarate dehydrogenase E2 component (dihydrolipoamide succinyltransferase): odhB.
* Cadaverine <=> N-Hydroxycadaverine. Cadaverine + FADH2 + Oxygen <=> N-Hydroxycadaverine + FAD + H2O (R13598, EC 1.14.13.-). Catalysed by putrescine/cadaverine/1,3-diaminopropane N-hydroxylase: LGQ02_04465.
* Malonyl-[acyl-carrier protein] + Hexadecanoyl-[acp] <=> 3-Oxostearoyl-[acp]. Hexadecanoyl-[acp] + Malonyl-[acyl-carrier protein] <=> 3-Oxostearoyl-[acp] + Acyl-carrier protein + CO2 (R07762, EC 2.3.1.179). Catalysed by 3-oxoacyl-[acyl-carrier-protein] synthase II: fabF.
* 3-Oxostearoyl-[acp] <=> (3R)-3-Hydroxyoctadecanoyl-[acyl-carrier protein]. 3-Oxostearoyl-[acp] + NADPH + H+ <=> (3R)-3-Hydroxyoctadecanoyl-[acyl-carrier protein] + NADP+ (R07763, EC 1.1.1.100). Catalysed by 3-oxoacyl-[acyl-carrier protein] reductase: LGQ02_04795, LGQ02_12390, fabG, LGQ02_15695.
* (3R)-3-Hydroxyoctadecanoyl-[acyl-carrier protein] <=> (2E)-Octadecenoyl-[acp]. (3R)-3-Hydroxyoctadecanoyl-[acyl-carrier protein] <=> (2E)-Octadecenoyl-[acp] + H2O (R07764, EC 2.3.1.-, 4.2.1.-). Catalysed by 3-hydroxyacyl-[acyl-carrier-protein] dehydratase: fabZ.
* (2E)-Octadecenoyl-[acp] <=> Octadecanoyl-[acyl-carrier protein]. (2E)-Octadecenoyl-[acp] + NADH + H+ <=> Octadecanoyl-[acyl-carrier protein] + NAD+ (R07765, EC 1.3.1.9). Catalysed by enoyl-[acyl-carrier protein] reductase I: fabI.
* Octanoic acid <=> [Lipoyl-carrier protein E2]-N6-octanoyl-L-lysine. ATP + Octanoic acid + Lipoyl-carrier protein E2 <=> [Lipoyl-carrier protein E2]-N6-octanoyl-L-lysine + AMP + Diphosphate (R12429, EC 6.3.1.20). Catalysed by lipoate---protein ligase: LGQ02_06620.
* Retinol <=> Retinal. Retinol + NAD+ <=> Retinal + NADH + H+ (R02124, EC 1.1.1.1). Catalysed by S-(hydroxymethyl)glutathione dehydrogenase / alcohol dehydrogenase: LGQ02_17570.
* CoA <=> Acyl-carrier protein. CoA + Apo-[acyl-carrier protein] <=> Adenosine 3',5'-bisphosphate + Acyl-carrier protein (R01625, EC 2.7.8.7). Catalysed by holo-[acyl-carrier protein] synthase: acpS (LGQ02_02440).
* Butanoyl-CoA <=> Acetoacetyl-CoA. Butanoyl-CoA + Acetoacetate <=> Butanoic acid + Acetoacetyl-CoA (R01365, EC 2.8.3.9). Catalysed by acetate CoA/acetoacetate CoA-transferase alpha subunit: LGQ02_09105; acetate CoA/acetoacetate CoA-transferase beta subunit: LGQ02_09110.
* Acetoacetyl-CoA <=> Acetoacetate. Succinyl-CoA + Acetoacetate <=> Succinate + Acetoacetyl-CoA (R00410, EC 2.8.3.5). Catalysed by 3-oxoacid CoA-transferase subunit A: LGQ02_05855; 3-oxoacid CoA-transferase subunit B: LGQ02_05860.
* Acetoacetyl-CoA <=> Acetoacetate. Acetoacetyl-CoA + Acetate <=> Acetoacetate + Acetyl-CoA (R01359, EC 2.8.3.8). Catalysed by acetate CoA/acetoacetate CoA-transferase alpha subunit: LGQ02_09105; acetate CoA/acetoacetate CoA-transferase beta subunit: LGQ02_09110.
* Acetoacetyl-CoA <=> (S)-3-Hydroxybutanoyl-CoA. (S)-3-Hydroxybutanoyl-CoA + NADP+ <=> Acetoacetyl-CoA + NADPH + H+ (R01976, EC 1.1.1.157). Catalysed by 3-hydroxybutyryl-CoA dehydrogenase: LGQ02_20140.
* (R)-3-Hydroxybutanoyl-CoA <=> Poly-beta-hydroxybutyrate. n (R)-3-Hydroxybutanoyl-CoA <=> Poly-beta-hydroxybutyrate + n CoA (R04254, EC 2.3.1.304). Catalysed by poly[(R)-3-hydroxyalkanoate] polymerase subunit PhaC: LGQ02_09400.
* Propanoyl-CoA <=> Propanoyl phosphate. Propanoyl-CoA + Orthophosphate <=> Propanoyl phosphate + CoA (R00921, EC 2.3.1.8). Catalysed by phosphate acetyltransferase: pta.
* Propanoyl-CoA <=> 2-Methylacetoacetyl-CoA. Propanoyl-CoA + Acetyl-CoA <=> CoA + 2-Methylacetoacetyl-CoA (R00927, EC 2.3.1.16). Catalysed by acetyl-CoA acyltransferase: LGQ02_17445, LGQ02_20440.
* Propanoyl-CoA <=> Enzyme N6-(S-propyldihydrolipoyl)lysine. Propanoyl-CoA + Enzyme N6-(dihydrolipoyl)lysine <=> CoA + Enzyme N6-(S-propyldihydrolipoyl)lysine (R10998, EC 2.3.1.168). Catalysed by 2-oxoisovalerate dehydrogenase E2 component (dihydrolipoyl transacylase): LGQ02_07720.
* Fumarate <=> L-Aspartate. L-Aspartate <=> Fumarate + Ammonia (R00490, EC 4.3.1.1). Catalysed by aspartate ammonia-lyase: aspA (LGQ02_14715).
* L-Glutamate <=> L-Glutamine. L-Glutamine + H2O <=> L-Glutamate + Ammonia (R00256, EC 3.5.1.2, 6.3.5.5). Catalysed by glutaminase: LGQ02_10320, glsA (LGQ02_13490); carbamoyl-phosphate synthase large subunit: carB, LGQ02_19570, LGQ02_20745; carbamoyl-phosphate synthase small subunit: LGQ02_13135, LGQ02_20750; phosphoribosylformylglycinamidine synthase subunit PurQ / glutaminase: purQ.
* 2-Oxoglutaramate <=> 2-Oxoglutarate. 2-Oxoglutaramate + H2O <=> 2-Oxoglutarate + Ammonia (R00269, EC 3.5.1.3). Catalysed by omega-amidase: LGQ02_14370.
* L-Glutamate <=> D-Glutamate (R00260, EC 5.1.1.3). Catalysed by glutamate racemase: racE (LGQ02_15145).
* 2-Oxoglutarate <=> L-Glutamate. 2 L-Glutamate + NADP+ <=> L-Glutamine + 2-Oxoglutarate + NADPH + H+ (R00114, EC 1.4.1.13). Catalysed by glutamate synthase (NADPH) large chain: LGQ02_04855.
* L-Glutamate <=> (S)-1-Pyrroline-5-carboxylate. (S)-1-Pyrroline-5-carboxylate + NAD+ + 2 H2O <=> L-Glutamate + NADH + H+ (R00707, EC 1.2.1.88). Catalysed by 1-pyrroline-5-carboxylate dehydrogenase: pruA.
* 2-Oxoglutarate <=> L-Glutamate. L-Glutamate + NAD+ + H2O <=> 2-Oxoglutarate + Ammonia + NADH + H+ (R00243, EC 1.4.1.2). Catalysed by glutamate dehydrogenase: LGQ02_08370.
* (4R)-4-Hydroxy-2-oxoglutarate <=> L-erythro-4-Hydroxyglutamate. L-erythro-4-Hydroxyglutamate + 2-Oxoglutarate <=> (4R)-4-Hydroxy-2-oxoglutarate + L-Glutamate (R05052, EC 2.6.1.1). Catalysed by aspartate aminotransferase: LGQ02_08750.
* L-erythro-4-Hydroxyglutamate <=> L-1-Pyrroline-3-hydroxy-5-carboxylate. L-1-Pyrroline-3-hydroxy-5-carboxylate + NAD+ + 2 H2O <=> L-erythro-4-Hydroxyglutamate + NADH + H+ (R04444, EC 1.2.1.88). Catalysed by 1-pyrroline-5-carboxylate dehydrogenase: pruA.
* L-erythro-4-Hydroxyglutamate <=> L-1-Pyrroline-3-hydroxy-5-carboxylate. L-1-Pyrroline-3-hydroxy-5-carboxylate + NADP+ + 2 H2O <=> L-erythro-4-Hydroxyglutamate + NADPH + H+ (R04445, EC 1.2.1.88). Catalysed by 1-pyrroline-5-carboxylate dehydrogenase: pruA.
* L-erythro-4-Hydroxyglutamate <=> L-4-Hydroxyglutamate semialdehyde. L-erythro-4-Hydroxyglutamate + NADH + H+ <=> L-4-Hydroxyglutamate semialdehyde + NAD+ + H2O (R05051, EC 1.2.1.88). Catalysed by 1-pyrroline-5-carboxylate dehydrogenase: pruA.
* (4R)-4-Hydroxy-2-oxoglutarate <=> L-erythro-4-Hydroxyglutamate. D-Aspartate + (4R)-4-Hydroxy-2-oxoglutarate <=> Oxaloacetate + L-erythro-4-Hydroxyglutamate (R05053, EC 2.6.1.21). Catalysed by D-alanine transaminase: dat (LGQ02_14860).
* Glyoxylate <=> Glycolate. Glycolate + Acceptor <=> Glyoxylate + Reduced acceptor (R00476, EC 1.1.99.14). Catalysed by glycolate dehydrogenase FAD-linked subunit: glcD; glycolate dehydrogenase iron-sulfur subunit: LGQ02_06670.
* Glycine <=> L-2-Amino-3-oxobutanoic acid. Acetyl-CoA + Glycine <=> CoA + L-2-Amino-3-oxobutanoic acid (R00371, EC 2.3.1.29). Catalysed by glycine C-acetyltransferase: LGQ02_12315.
* Glycine <=> L-Threonine. L-Threonine <=> Glycine + Acetaldehyde (R00751, EC 4.1.2.48). Catalysed by threonine aldolase: ltaE (LGQ02_16190).
* L-Threonine <=> L-2-Amino-3-oxobutanoic acid. L-Threonine + NAD+ <=> L-2-Amino-3-oxobutanoic acid + NADH + H+ (R01465, EC 1.1.1.103). Catalysed by threonine 3-dehydrogenase: tdh (LGQ02_12320).
* Ammonia <=> Hydroxylamine. Ammonia + NAD+ + H2O <=> Hydroxylamine + NADH + H+ (R00143, EC 1.7.99.1). Catalysed by hydroxylamine reductase: hcp (LGQ02_01345).
* Acetate <=> Acetyl adenylate. ATP + Acetate <=> Diphosphate + Acetyl adenylate (R00316, EC 6.2.1.1). Catalysed by acetyl-CoA synthetase: acsA.
* Acetyl adenylate <=> Acetyl-CoA. Acetyl adenylate + CoA <=> AMP + Acetyl-CoA (R00236, EC 6.2.1.1). Catalysed by acetyl-CoA synthetase: acsA.
* Acetaldehyde <=> Acetate. Acetaldehyde + NAD+ + H2O <=> Acetate + NADH + H+ (R00710, EC 1.2.1.3). Catalysed by aldehyde dehydrogenase (NAD+): LGQ02_04435.
* Acetyl phosphate <=> Acetate. Acetyl phosphate + H2O <=> Acetate + Orthophosphate (R00317, EC 3.6.1.7). Catalysed by acylphosphatase: LGQ02_04485.
* Pyruvate <=> Acetyl-CoA. Acetyl-CoA + Formate <=> CoA + Pyruvate (R00212, EC 2.3.1.54). Catalysed by formate C-acetyltransferase: pflB (LGQ02_16465).
* Pyruvate <=> (S)-Lactate. (S)-Lactate + NAD+ <=> Pyruvate + NADH + H+ (R00703, EC 1.1.1.27). Catalysed by L-lactate dehydrogenase: LGQ02_07295.
* Pyruvate <=> L-Cysteine. L-Cysteine + H2O <=> Hydrogen sulfide + Pyruvate + Ammonia (R00782, EC 4.4.1.1, 4.4.1.13). Catalysed by cysteine-S-conjugate beta-lyase: metC; cysteine-S-conjugate beta-lyase: LGQ02_02025; cystathionine gamma-lyase / homocysteine desulfhydrase: LGQ02_13715.
* L-Cystine <=> Thiocysteine. L-Cystine + H2O <=> Pyruvate + Ammonia + Thiocysteine (R02408, EC 4.4.1.1, 4.4.1.13). Catalysed by cysteine-S-conjugate beta-lyase: metC; cysteine-S-conjugate beta-lyase: LGQ02_02025; cystathionine gamma-lyase / homocysteine desulfhydrase: LGQ02_13715.
* L-Cysteate <=> 3-Sulfopyruvate. L-Cysteate + 2-Oxoglutarate <=> 3-Sulfopyruvate + L-Glutamate (R02433, EC 2.6.1.1). Catalysed by aspartate aminotransferase: LGQ02_08750.
* L-Cysteate <=> Pyruvate. L-Cysteate + H2O <=> Pyruvate + HSO3- + Ammonia (R07634, EC 4.4.1.25). Catalysed by L-cysteate sulfo-lyase: LGQ02_19575.
* Pyruvate <=> D-Alanine. D-Alanine + 2-Oxoglutarate <=> Pyruvate + D-Glutamate (R01148, EC 2.6.1.21). Catalysed by D-alanine transaminase: dat.
* D-Alanine <=> D-Alanyl-D-alanine. ATP + 2 D-Alanine <=> ADP + Orthophosphate + D-Alanyl-D-alanine (R01150, EC 6.3.2.4). Catalysed by D-alanine-D-alanine ligase: LGQ02_16435.
* Pyruvate <=> D-Alanine. D-Amino acid + Pyruvate <=> 2-Oxo acid + D-Alanine (R01344, EC 2.6.1.21). Catalysed by D-alanine transaminase: dat.
* Pyruvate <=> Mercaptopyruvate. Mercaptopyruvate + Thioredoxin <=> Hydrogen sulfide + Pyruvate + Thioredoxin disulfide (R03105, EC 2.8.1.2). Catalysed by thiosulfate/3-mercaptopyruvate sulfurtransferase: LGQ02_10930, LGQ02_16645.
* L-Cysteine <=> D-Cysteine (R00903, EC 5.1.1.10). Catalysed by amino-acid racemase: LGQ02_05610.
* D-Cysteine <=> Pyruvate. D-Cysteine + H2O <=> Hydrogen sulfide + Ammonia + Pyruvate (R01874, EC 4.4.1.15). Catalysed by D-cysteine desulfhydrase: LGQ02_10480.
* 3-Sulfinylpyruvate <=> 3-Sulfino-L-alanine. 3-Sulfino-L-alanine + 2-Oxoglutarate <=> 3-Sulfinylpyruvate + L-Glutamate (R02619, EC 2.6.1.1). Catalysed by aspartate aminotransferase: LGQ02_08750.
* L-Cysteine + [Enzyme]-cysteine <=> [Enzyme]-S-sulfanylcysteine. [Enzyme]-cysteine + L-Cysteine <=> [Enzyme]-S-sulfanylcysteine + L-Alanine (R07460, EC 2.8.1.7). Catalysed by cysteine desulfurase: LGQ02_05805, LGQ02_06345, LGQ02_15790.
* Taurine <=> Sulfoacetaldehyde. Taurine + Pyruvate <=> Sulfoacetaldehyde + L-Alanine (R05652, EC 2.6.1.77). Catalysed by taurine-pyruvate aminotransferase: LGQ02_11045.
* Mercaptopyruvate <=> L-Cysteine. L-Cysteine + 2-Oxoglutarate <=> Mercaptopyruvate + Glutamate (R00896, EC 2.6.1.1). Catalysed by aspartate aminotransferase: LGQ02_08750.
* Phosphoenolpyruvate <=> Pyruvate. Nucleoside triphosphate + Pyruvate <=> NDP + Phosphoenolpyruvate (R02320, EC 2.7.1.40). Catalysed by pyruvate kinase: pyk.
* Oxaloacetate <=> L-Aspartate. L-Aspartate + H2O + Oxygen <=> Oxaloacetate + Ammonia + Hydrogen peroxide (R00357, EC 1.4.3.16, 1.4.3.2). Catalysed by L-aspartate oxidase: nadB; L-amino-acid oxidase: LGQ02_04075.
* Glyoxylate <=> Glycolate. Glycolate + NAD+ <=> Glyoxylate + NADH + H+ (R00717, EC 1.1.1.26). Catalysed by glyoxylate reductase: LGQ02_17245.
* 2-Oxoglutarate <=> Succinyl-CoA. 2-Oxoglutarate + CoA + NAD+ <=> Succinyl-CoA + CO2 + NADH + H+ (R08549, EC 1.2.1.105). Catalysed by 2-oxoglutarate dehydrogenase E1 component: LGQ02_09255; dihydrolipoyl dehydrogenase: lpdA; 2-oxoglutarate dehydrogenase E2 component (dihydrolipoamide succinyltransferase): odhB.
* D-Glutamate <=> D-Glutamine. D-Glutamine + H2O <=> D-Glutamate + Ammonia (R01579, EC 3.5.1.2). Catalysed by glutaminase: LGQ02_10320, glsA; phosphoribosylformylglycinamidine synthase subunit PurQ / glutaminase: purQ.
* L-Glutamine <=> D-Glutamine (R00579, EC 5.1.1.10). Catalysed by amino-acid racemase: LGQ02_05610.
* trans,trans-Farnesyl diphosphate <=> Squalene. 2 trans,trans-Farnesyl diphosphate + NADPH + H+ <=> Squalene + 2 Diphosphate + NADP+ (R06223, EC 2.5.1.21). Catalysed by farnesyl-diphosphate farnesyltransferase: LGQ02_01945.
* 5'-Methylthioadenosine <=> 5'-S-Methyl-5'-thioinosine. 5'-Methylthioadenosine + H2O <=> 5'-S-Methyl-5'-thioinosine + Ammonia (R09660, EC 3.5.4.31). Catalysed by 5-methylthioadenosine/S-adenosylhomocysteine deaminase: LGQ02_03540, LGQ02_08730.
* 2-Hydroxy-6-oxoocta-2,4,7-trienoate <=> 3-Vinylcatechol. 3-Vinylcatechol + Oxygen <=> 2-Hydroxy-6-oxoocta-2,4,7-trienoate (R05404, EC 1.13.11.2). Catalysed by catechol 2,3-dioxygenase: LGQ02_04680.
* 2-Methylpropanoyl-CoA <=> 2-Methylprop-2-enoyl-CoA. 2-Methylpropanoyl-CoA + Acceptor <=> 2-Methylprop-2-enoyl-CoA + Reduced acceptor (R02661, EC 1.3.8.1). Catalysed by butyryl-CoA dehydrogenase: LGQ02_20130.
* (S)-3-Hydroxyisobutyrate <=> (S)-Methylmalonate semialdehyde. (S)-3-Hydroxyisobutyrate + NAD+ <=> (S)-Methylmalonate semialdehyde + NADH + H+ (R05066, EC 1.1.1.31). Catalysed by 3-hydroxyisobutyrate dehydrogenase: LGQ02_02865.
* (S)-Methylmalonate semialdehyde <=> Propanoyl-CoA. (S)-Methylmalonate semialdehyde + CoA + NAD+ <=> Propanoyl-CoA + CO2 + NADH + H+ (R00935, EC 1.2.1.27). Catalysed by malonate-semialdehyde dehydrogenase (acetylating) / methylmalonate-semialdehyde dehydrogenase: LGQ02_11040, LGQ02_18710, LGQ02_18835.
* (S)-Methylmalonate semialdehyde <=> Methylmalonate. (S)-Methylmalonate semialdehyde + NAD+ + H2O <=> Methylmalonate + NADH + H+ (R03869, EC 1.2.1.3). Catalysed by aldehyde dehydrogenase (NAD+): LGQ02_04435.
* 2-Methylpropanoyl-CoA <=> [Dihydrolipoyllysine-residue (2-methylpropanoyl)transferase] S-(2-methylpropanoyl)dihydrolipoyllysine. 2-Methylpropanoyl-CoA + Enzyme N6-(dihydrolipoyl)lysine <=> CoA + [Dihydrolipoyllysine-residue (2-methylpropanoyl)transferase] S-(2-methylpropanoyl)dihydrolipoyllysine (R02662, EC 2.3.1.168). Catalysed by 2-oxoisovalerate dehydrogenase E2 component (dihydrolipoyl transacylase): LGQ02_07720.
* D-Phenylalanine <=> Phenylpyruvate. D-Phenylalanine + 2-Oxoglutarate <=> Phenylpyruvate + D-Glutamate (R01582, EC 2.6.1.21). Catalysed by D-alanine transaminase: dat.
* L-Phenylalanine <=> Phenylpyruvate. L-Phenylalanine + H2O + NAD+ <=> Phenylpyruvate + Ammonia + NADH + H+ (R00688, EC 1.4.1.20). Catalysed by phenylalanine dehydrogenase: LGQ02_06840.
* L-Phenylalanine <=> Phenylpyruvate. L-Phenylalanine + H2O + Oxygen <=> Phenylpyruvate + Ammonia + Hydrogen peroxide (R00689, EC 1.4.3.2). Catalysed by L-amino-acid oxidase: LGQ02_04075.
* 2-Phenylacetamide <=> Phenylacetic acid. 2-Phenylacetamide + H2O <=> Phenylacetic acid + Ammonia (R02540, EC 3.5.1.4). Catalysed by amidase: LGQ02_03225.
* L-Phenylalanine <=> 2-Phenylacetamide. L-Phenylalanine + Oxygen <=> 2-Phenylacetamide + CO2 (R00698, EC 1.11.1.21). Catalysed by catalase-peroxidase: katG (LGQ02_02145).
* L-Tyrosine <=> 3-(4-Hydroxyphenyl)pyruvate. L-Tyrosine + H2O + NAD+ <=> 3-(4-Hydroxyphenyl)pyruvate + Ammonia + NADH + H+ (R09830, EC 1.4.1.20). Catalysed by phenylalanine dehydrogenase: LGQ02_06840.
* 4-Hydroxyphenylacetate <=> 3,4-Dihydroxyphenylacetate. 4-Hydroxyphenylacetate + Oxygen + NADH + H+ <=> 3,4-Dihydroxyphenylacetate + NAD+ + H2O (R02698, EC 1.14.14.9). Catalysed by 4-hydroxyphenylacetate 3-monooxygenase: LGQ02_18510.
* Mandelonitrile <=> Prunasin. Prunasin + H2O <=> Mandelonitrile + D-Glucose (R02558, EC 3.2.1.21). Catalysed by beta-glucosidase: LGQ02_09935, LGQ02_18910; beta-glucosidase: LGQ02_03360.
* Prunasin <=> Amygdalin. Prunasin + D-Glucose <=> Amygdalin + H2O (R02985, EC 3.2.1.21). Catalysed by beta-glucosidase: LGQ02_09935, LGQ02_18910; beta-glucosidase: LGQ02_03360.
* Quercetin <=> Isoquercitrin. Isoquercitrin + H2O <=> Quercetin + beta-D-Glucose (R13065, EC 3.2.1.21). Catalysed by beta-glucosidase: LGQ02_09935, LGQ02_18910; beta-glucosidase: LGQ02_03360.
* 4-Coumaryl alcohol <=> p-Hydroxyphenyl lignin (R04007, EC 1.11.1.21). Catalysed by catalase-peroxidase: katG.
* Coniferyl alcohol <=> Guaiacyl lignin (R02596, EC 1.11.1.21). Catalysed by catalase-peroxidase: katG.
* Sinapyl alcohol <=> Syringyl lignin (R03919, EC 1.11.1.21). Catalysed by catalase-peroxidase: katG.
* Itaconate <=> Itaconyl-CoA. ATP + Itaconate + CoA <=> ADP + Orthophosphate + Itaconyl-CoA (R02404, EC 6.2.1.5). Catalysed by succinyl-CoA synthetase alpha subunit: sucD; succinyl-CoA synthetase beta subunit: sucC.
* Glycerone phosphate <=> Methylglyoxal. Glycerone phosphate <=> Methylglyoxal + Orthophosphate (R01016, EC 4.2.3.3). Catalysed by methylglyoxal synthase: mgsA (LGQ02_08675).
* 2-Deoxy-5-keto-D-gluconic acid 6-phosphate <=> 2-Deoxy-5-keto-D-gluconic acid. 2-Deoxy-5-keto-D-gluconic acid + ATP <=> 2-Deoxy-5-keto-D-gluconic acid 6-phosphate + ADP (R05661, EC 2.7.1.92). Catalysed by 5-dehydro-2-deoxygluconokinase: iolC (LGQ02_18715), iolC (LGQ02_18840).
* GTP <=> Guanosine 3'-diphosphate 5'-triphosphate. ATP + GTP <=> AMP + Guanosine 3'-diphosphate 5'-triphosphate (R00429, EC 2.7.6.5). Catalysed by GTP diphosphokinase / guanosine-3',5'-bis(diphosphate) 3'-diphosphatase: LGQ02_06275; GTP pyrophosphokinase: LGQ02_13920.
* Guanosine 3'-diphosphate 5'-triphosphate <=> Guanosine 3',5'-bis(diphosphate). Guanosine 3'-diphosphate 5'-triphosphate + H2O <=> Guanosine 3',5'-bis(diphosphate) + Orthophosphate (R03409, EC 3.6.1.11, 3.6.1.40). Catalysed by exopolyphosphatase / guanosine-5'-triphosphate,3'-diphosphate pyrophosphatase: LGQ02_07140.
* Guanosine 3',5'-bis(diphosphate) <=> GDP. Guanosine 3',5'-bis(diphosphate) + H2O <=> GDP + Diphosphate (R00336, EC 3.1.7.2). Catalysed by GTP diphosphokinase / guanosine-3',5'-bis(diphosphate) 3'-diphosphatase: LGQ02_06275.
* GDP <=> GTP. GTP + Pyruvate <=> GDP + Phosphoenolpyruvate (R00430, EC 2.7.1.40). Catalysed by pyruvate kinase: pyk.
* Guanine <=> GMP. GMP + Diphosphate <=> Guanine + 5-Phospho-alpha-D-ribose 1-diphosphate (R01229, EC 2.4.2.22, 2.4.2.8). Catalysed by hypoxanthine phosphoribosyltransferase: hpt (LGQ02_00425); xanthine phosphoribosyltransferase: LGQ02_08000.
* Xanthine <=> Xanthosine 5'-phosphate. Xanthosine 5'-phosphate + Diphosphate <=> Xanthine + 5-Phospho-alpha-D-ribose 1-diphosphate (R02142, EC 2.4.2.22, 2.4.2.8). Catalysed by hypoxanthine phosphoribosyltransferase: hpt; xanthine phosphoribosyltransferase: LGQ02_08000.
* Xanthosine 5'-phosphate <=> Xanthosine. Xanthosine 5'-phosphate + H2O <=> Xanthosine + Orthophosphate (R02719, EC 3.1.3.5). Catalysed by 5'-nucleotidase / UDP-sugar diphosphatase: LGQ02_02870, LGQ02_03670.
* Xanthosine <=> Xanthine. Xanthosine + Orthophosphate <=> Xanthine + alpha-D-Ribose 1-phosphate (R02297, EC 2.4.2.1). Catalysed by purine-nucleoside phosphorylase: LGQ02_08085, LGQ02_08090; purine-nucleoside phosphorylase: deoD.
* dGTP <=> dGMP. dGTP + H2O <=> dGMP + Diphosphate (R01855, EC 3.6.1.-). Catalysed by XTP/dITP diphosphohydrolase: LGQ02_15055.
* Deoxyguanosine <=> dGMP. ATP + Deoxyguanosine <=> ADP + dGMP (R01967, EC 2.7.1.113). Catalysed by deoxyguanosine kinase: LGQ02_09040.
* Deoxyguanosine <=> dGMP. dGMP + H2O <=> Deoxyguanosine + Orthophosphate (R01968, EC 3.1.3.5). Catalysed by 5'-nucleotidase / UDP-sugar diphosphatase: LGQ02_02870, LGQ02_03670.
* Deoxyguanosine <=> Guanine. Deoxyguanosine + Orthophosphate <=> Guanine + 2-Deoxy-D-ribose 1-phosphate (R01969, EC 2.4.2.1). Catalysed by purine-nucleoside phosphorylase: LGQ02_08085, LGQ02_08090; purine-nucleoside phosphorylase: deoD.
* Dihydrofolate <=> Folate. Dihydrofolate + NAD+ <=> Folate + NADH + H+ (R02235, EC 1.5.1.3). Catalysed by dihydrofolate reductase: LGQ02_17320.
* Folate <=> Tetrahydrofolate. Tetrahydrofolate + 2 NAD+ <=> Folate + 2 NADH + 2 H+ (R00937, EC 1.5.1.3). Catalysed by dihydrofolate reductase: LGQ02_17320.
* Folinic acid <=> 5,10-Methenyltetrahydrofolate. ATP + Folinic acid + H+ <=> ADP + Orthophosphate + 5,10-Methenyltetrahydrofolate (R02301, EC 6.3.3.2). Catalysed by 5-formyltetrahydrofolate cyclo-ligase: LGQ02_07280.
* Tetrahydrofolate <=> 10-Formyltetrahydrofolate. L-Methionyl-tRNA + 10-Formyltetrahydrofolate <=> Tetrahydrofolate + N-Formylmethionyl-tRNA (R03940, EC 2.1.2.9). Catalysed by methionyl-tRNA formyltransferase: fmt (LGQ02_13055), LGQ02_19520.
* Tetrahydrofolate <=> 5,10-Methenyltetrahydrofolate. 5'-Phosphoribosylglycinamide + 5,10-Methenyltetrahydrofolate + H2O <=> 5'-Phosphoribosyl-N-formylglycinamide + Tetrahydrofolate (R04326, EC 2.1.2.2). Catalysed by phosphoribosylglycinamide formyltransferase 1: purN.
* Folate <=> Tetrahydrofolate. Tetrahydrofolate + 2 NADP+ <=> Folate + 2 NADPH + 2 H+ (R00940, EC 1.5.1.3). Catalysed by dihydrofolate reductase: LGQ02_17320.
* Dihydrofolate <=> Folate. Dihydrofolate + NADP+ <=> Folate + NADPH + H+ (R02236, EC 1.5.1.3). Catalysed by dihydrofolate reductase: LGQ02_17320.
* L-Methionine <=> 4-Methylthio-2-oxobutanoic acid. L-Methionine + H2O + Oxygen <=> 4-Methylthio-2-oxobutanoic acid + Ammonia + Hydrogen peroxide (R00648, EC 1.4.3.2). Catalysed by L-amino-acid oxidase: LGQ02_04075.
* L-Methionine <=> Methanethiol. O-Acetyl-L-homoserine + Methanethiol <=> L-Methionine + Acetate (R00651, EC 2.5.1.49). Catalysed by O-acetylhomoserine (thiol)-lyase: LGQ02_16280.
* Thiosulfate <=> Sulfite. Thiosulfate + Cyanide ion <=> Sulfite + Thiocyanate (R01931, EC 2.8.1.1). Catalysed by thiosulfate/3-mercaptopyruvate sulfurtransferase: LGQ02_10930, LGQ02_16645.
* P1,P4-Bis(5'-adenosyl)tetraphosphate <=> ADP. P1,P4-Bis(5'-adenosyl)tetraphosphate + H2O <=> 2 ADP (R00125, EC 3.6.1.41). Catalysed by bis(5'-nucleosyl)-tetraphosphatase (symmetrical): yqeK (LGQ02_06780).
* Adenosine <=> Adenine. Adenosine + Orthophosphate <=> Adenine + alpha-D-Ribose 1-phosphate (R01561, EC 2.4.2.1). Catalysed by purine-nucleoside phosphorylase: LGQ02_08085, LGQ02_08090; purine-nucleoside phosphorylase: deoD; purine-nucleoside/S-methyl-5'-thioadenosine phosphorylase / adenosine deaminase: pgeF.
* AMP <=> Adenine. AMP + Diphosphate <=> Adenine + 5-Phospho-alpha-D-ribose 1-diphosphate (R00190, EC 2.4.2.7). Catalysed by adenine phosphoribosyltransferase: LGQ02_06270.
* dATP <=> dADP. dATP + Pyruvate <=> dADP + Phosphoenolpyruvate (R01138, EC 2.7.1.40). Catalysed by pyruvate kinase: pyk.
* dADP <=> dAMP. ATP + dAMP <=> ADP + dADP (R01547, EC 2.7.4.3). Catalysed by adenylate kinase: LGQ02_00850.
* dAMP <=> Deoxyadenosine. dAMP + H2O <=> Deoxyadenosine + Orthophosphate (R02088, EC 3.1.3.5). Catalysed by 5'-nucleotidase / UDP-sugar diphosphatase: LGQ02_02870, LGQ02_03670.
* Deoxyadenosine <=> Adenine. Deoxyadenosine + Orthophosphate <=> Adenine + 2-Deoxy-D-ribose 1-phosphate (R02557, EC 2.4.2.1). Catalysed by purine-nucleoside phosphorylase: LGQ02_08085, LGQ02_08090; purine-nucleoside phosphorylase: deoD.
* dAMP <=> Deoxyadenosine. ATP + Deoxyadenosine <=> ADP + dAMP (R02089, EC 2.7.1.76). Catalysed by deoxyadenosine/deoxycytidine kinase: LGQ02_09035.
* L-Methionine <=> Methanethiol. L-Methionine + H2O <=> Methanethiol + Ammonia + 2-Oxobutanoate (R00654, EC 4.4.1.11). Catalysed by methionine-gamma-lyase: megL (LGQ02_00065).
* L-Methionine <=> L-Methionine S-oxide. L-Methionine + Thioredoxin disulfide + H2O <=> L-Methionine S-oxide + Thioredoxin (R02025, EC 1.8.4.14). Catalysed by L-methionine (R)-S-oxide reductase: LGQ02_15825.
* Cob(I)yrinate a,c diamide <=> Adenosyl cobyrinate a,c diamide. Cob(I)yrinate a,c diamide + ATP <=> Adenosyl cobyrinate a,c diamide + Triphosphate (R05220, EC 2.5.1.17). Catalysed by cob(I)alamin adenosyltransferase: LGQ02_08290.
* 1-(5'-Phosphoribosyl)-5-amino-4-imidazolecarboxamide <=> 5-Amino-4-imidazolecarboxyamide. 1-(5'-Phosphoribosyl)-5-amino-4-imidazolecarboxamide + Diphosphate <=> 5-Amino-4-imidazolecarboxyamide + 5-Phospho-alpha-D-ribose 1-diphosphate (R04378, EC 2.4.2.7). Catalysed by adenine phosphoribosyltransferase: LGQ02_06270.
* Hypoxanthine <=> Adenine. Adenine + H2O <=> Hypoxanthine + Ammonia (R01244, EC 3.5.4.2). Catalysed by adenine deaminase: LGQ02_03145.
* Hypoxanthine <=> Deoxyinosine. Deoxyinosine + Orthophosphate <=> Hypoxanthine + 2-Deoxy-D-ribose 1-phosphate (R02748, EC 2.4.2.1). Catalysed by purine-nucleoside phosphorylase: LGQ02_08085, LGQ02_08090; purine-nucleoside phosphorylase: deoD.
* IMP <=> Hypoxanthine. IMP + Diphosphate <=> Hypoxanthine + 5-Phospho-alpha-D-ribose 1-diphosphate (R01132, EC 2.4.2.8). Catalysed by hypoxanthine phosphoribosyltransferase: hpt.
* IMP <=> GMP. IMP + Ammonia + NADP+ <=> GMP + NADPH + H+ (R01134, EC 1.7.1.7). Catalysed by GMP reductase: guaC (LGQ02_03790).
* Dimethylallyl diphosphate <=> tRNA containing 6-isopentenyladenosine. Dimethylallyl diphosphate + tRNA adenine <=> Diphosphate + tRNA containing 6-isopentenyladenosine (R01122, EC 2.5.1.75). Catalysed by tRNA dimethylallyltransferase: miaA (LGQ02_12275).
* 3-Methyl-2-oxobutanoic acid <=> L-Valine. L-Valine + H2O + NAD+ <=> 3-Methyl-2-oxobutanoic acid + Ammonia + NADH + H+ (R01434, EC 1.4.1.9). Catalysed by leucine dehydrogenase: bcd (LGQ02_07695).
